Glycerophospholipid metabolism in Escherichia coli O104 H4 str 11 4632 C4 (part 1 of 2)
Subsystem of AGORA2 Escherichia coli O104 H4 str 11 4632 C4, a genome-scale metabolic model of Escherichia coli O104 H4 str 11 4632 C4, version 2.01. It holds 205 reactions and 76 genes.

reaction | equation | compartment | EC | gene rule | PMID
AAGPH: 2-Acyl-1-(1-alkenyl)-sn-glycero-3-phosphate hydrolase | 2-Acyl-1-(1-Alkenyl)-Sn-Glycero-3-Phosphate + H2O <=> 1-Alkenyl-2-acylglycerol + 2 H+ + phosphate | cytosol | - | WP_001299673.1 | -
AAGCPT: CDPcholine:1-alkenyl-2-acylglycerol cholinephosphotransferase | 1-Alkenyl-2-acylglycerol + CDPcholine <=> Choline plasmalogen + CMP + H+ | cytosol | - | WP_001297350.1 | -
AGPAT: Acetyl-CoA:1-alkyl-sn-glycero-3-phosphate 2-O-acetyltransferase | 1-alkyl-sn-glycerol 3-phosphate(1-) + Acetyl-CoA + H+ <=> 2-Acetyl-1-alkyl-sn-glycero-3-phosphate + CoA | cytosol | - | WP_000989416.1 or EUNG_RS16175 | -
AIHPDCOATA: 14-methyl-hexa-decanoyl-ACP[acyl-carrier-protein] transferase | 14-methyl-hexa-decanoyl-ACP + CoA <=> acyl carrier protein + fa12coa,Anteiso-C17:0 CoA Anteisoheptadecanoyl-CoA | cytosol | 2.3.1.180 | EUNG_RS19910 or WP_000191371.1 | -
2MBCOATA: 2-methylbutanoyl-CoA[acyl-carrier-protein] transferase | 2-methylbutanoyl-CoA(4-) + acyl carrier protein <=> 2-methylbutanoyl-ACP,2-methylbutyryl-ACP + CoA | cytosol | 2.3.1.180 | WP_000191371.1 or EUNG_RS19910 | -
AIPDCOATA: 12-methyl-tetra-decanoyl-ACP[acyl-carrier-protein] transferase | 12-methyl-tetra-decanoyl-ACP + CoA <=> acyl carrier protein + fa4coa,Anteiso-C15:0 CoA Anteisopentadecanoyl-CoA | cytosol | 2.3.1.180 | EUNG_RS19910 or WP_000191371.1 | -
IBCOATA: 2-methylpropionyl-CoA[acyl-carrier-protein] transferase | acyl carrier protein + isobutyryl-CoA(4-) <=> 2-methylpropionyl-ACP,isobutyryl-ACP + CoA | cytosol | 2.3.1.180 | EUNG_RS19910 or WP_000191371.1 | -
IHDCOATA: 14-methyl-pentadecanoyl-ACP[acyl-carrier-protein] transferase | 14-methyl-pentadecanoyl-ACP + CoA <=> acyl carrier protein + fa6coa,Iso-C16:0 CoA Isohexadecanoyl-CoA | cytosol | 2.3.1.180 | EUNG_RS19910 or WP_000191371.1 | -
IHPDCOATA: 15-methyl-hexa-decanoyl-ACP[acyl-carrier-protein] transferase | 15-methyl-hexa-decanoyl-ACP + CoA <=> acyl carrier protein + fa11coa, Iso-C17:0 CoA Isoheptadecanoyl-CoA | cytosol | 2.3.1.180 | WP_000191371.1 or EUNG_RS19910 | -
IPDCOATA: 13-methyl-tetra-decanoyl-ACP[acyl-carrier-protein] transferase | 13-methyl-tetra-decanoyl-ACP + CoA <=> acyl carrier protein + fa3coa,Iso-C15:0 CoA Isopentadecanoyl-CoA | cytosol | 2.3.1.180 | EUNG_RS19910 or WP_000191371.1 | -
ITDCOATA: 12-methyl-tridecanoyl-ACP[acyl-carrier-protein] transferase | 12-methyl-tridecanoyl-ACP + CoA <=> acyl carrier protein + fa1coa,Iso-C14:0 CoA Isotetradecanoyl-CoA | cytosol | 2.3.1.180 | WP_000191371.1 or EUNG_RS19910 | -
IVCOATA: 3-methylbutanoyl-CoA[acyl-carrier-protein] transferase | acyl carrier protein + Isovaleryl-CoA <=> 3-methylbutanoyl-ACP,isovaleryl-ACP + CoA | cytosol | 2.3.1.180 | EUNG_RS19910 or WP_000191371.1 | -
PMTCOATA: hexadecanoyl-ACP[acyl-carrier-protein] transferase | CoA + Palmitoyl-ACP (n-C16:0ACP) <=> acyl carrier protein + Palmitoyl-CoA (n-C16:0CoA) | cytosol | 2.3.1.180 | EUNG_RS19910 or WP_000191371.1 | -
STCOATA: stearyl-ACP[acyl-carrier-protein] transferase | CoA + Octadecanoyl-ACP (n-C18:0ACP) <=> acyl carrier protein + Stearoyl-CoA (n-C18:0CoA) | cytosol | 2.3.1.180 | EUNG_RS19910 or WP_000191371.1 | -
TDCOATA: tetradecanoyl-ACP[acyl-carrier-protein] transferase | CoA + Myristoyl-ACP (n-C14:0ACP) <=> acyl carrier protein + Tetradecanoyl-CoA (n-C14:0CoA) | cytosol | 2.3.1.180 | EUNG_RS19910 or WP_000191371.1 | -
ACOAAGPAT140: myristoyl-1-acylglycerol-3-phosphate O-acyltransferase | 1-tetradecanoyl-sn-glycerol 3-phosphate + Tetradecanoyl-CoA (n-C14:0CoA) => CoA + 1,2-ditetradecanoyl-sn-glycerol 3-phosphate | cytosol | 2.3.1.51 | EUNG_RS09110 or WP_000965703.1 | -
DASYN140: CDP-diacylglycerol synthetase (n-C14:0) | CTP + H+ + 1,2-ditetradecanoyl-sn-glycerol 3-phosphate => CDP-1,2-ditetradecanoylglycerol + Diphosphate | cytosol | 2.7.7.41 | EUNG_RS00940 or WP_000922446.1 or EUNG_RS18345 | -
CDAPPA140: CDP-Diacylglycerol pyrophostatase (n-C14:0) | CDP-1,2-ditetradecanoylglycerol + H2O => CMP + 2 H+ + 1,2-ditetradecanoyl-sn-glycerol 3-phosphate | cytosol | 3.6.1.26 | EUNG_RS04350 or WP_000708998.1 | -
PGSA140: Phosphatidylglycerol synthase (n-C14:0) | CDP-1,2-ditetradecanoylglycerol + Glycerol 3-phosphate => CMP + H+ + Phosphatidylglycerophosphate (ditetradecanoyl, n-C14:0) | cytosol | 2.7.8.5 | WP_001160187.1 or EUNG_RS15080 or EUNG_RS18350 | -
PGPP140: phosphatidylglycerol phosphate phosphatase (n-C14:0) | H2O + Phosphatidylglycerophosphate (ditetradecanoyl, n-C14:0) => Phosphatidylglycerol (ditetradecanoyl, n-C14:0) + phosphate | cytosol | 3.1.3.27 | (EUNG_RS24070 or WP_000154044.1) or (WP_001256538.1 or EUNG_RS18835) | -
CLPNS140: myristoyl-cardiolipin synthase | 2 Phosphatidylglycerol (ditetradecanoyl, n-C14:0) <=> cardiolipin (tetratetradecanoyl, n-C14:0) + Glycerol | cytosol | 2.7.8.- | EUNG_RS22115 or EUNG_RS19250 | -
CLPNS160: palmitoyl-cardiolipin synthase | 2 Phosphatidylglycerol (dihexadecanoyl, n-C16:0) <=> cardiolipin (tetrahexadecanoyl, n-C16:0) + Glycerol | cytosol | 2.7.8.- | EUNG_RS22115 or EUNG_RS19250 | -
CLPNS180: stearoyl-cardiolipin synthase | 2 Phosphatidylglycerol (dioctadecanoyl, n-C18:0) <=> cardiolipin (tetraoctadecanoyl, n-C18:0) + Glycerol | cytosol | 2.7.8.- | EUNG_RS19250 or EUNG_RS22115 | -
CLPNSAI15: anteisopentadecanoyl-cardiolipin synthase | 2 Phosphatidylglycerol (12-methyl-tetradecanoyl, anteiso-C15) <=> cardiolipin (12-methyl-tetradecanoyl, anteiso-C15) + Glycerol | cytosol | 2.7.8.- | EUNG_RS22115 or EUNG_RS19250 | -
CLPNSAI17: anteisoheptadecanoyl-cardiolipin synthase | 2 Phosphatidylglycerol (14-methyl-hexadecanoyl, anteiso-C17) <=> cardiolipin (14-methyl-hexadecanoyl, anteiso-C17) + Glycerol | cytosol | 2.7.8.- | EUNG_RS19250 or EUNG_RS22115 | -
CLPNSI14: isotetradecanoyl-cardiolipin synthase | 2 Phosphatidylglycerol (12-methyltridecanoyl, iso-C14) <=> cardiolipin (12-methyl-tridecanoyl, iso-C14) + Glycerol | cytosol | 2.7.8.- | EUNG_RS22115 or EUNG_RS19250 | -
CLPNSI15: isopentadecanoyl-cardiolipin synthase | 2 Phosphatidylglycerol (13-methyltetradecanoyl, iso-C15) <=> cardiolipin (13-methyl-tetradecanoyl, iso-C15) + Glycerol | cytosol | 2.7.8.- | EUNG_RS22115 or EUNG_RS19250 | -
CLPNSI16: isohexadecanoyl-cardiolipin synthase | 2 Phosphatidylglycerol (14-methylpentadecanoyl, iso-C16) <=> cardiolipin (14-methyl-pentadecanoyl, iso-C16) + Glycerol | cytosol | 2.7.8.- | EUNG_RS22115 or EUNG_RS19250 | -
CLPNSI17: isoheptadecanoyl-cardiolipin synthase | 2 Phosphatidylglycerol (15-methyl-hexadecanoyl, iso-C17) <=> cardiolipin (15-methyl-hexadecanoyl, iso-C17) + Glycerol | cytosol | 2.7.8.- | EUNG_RS22115 or EUNG_RS19250 | -
GLYCDx: Glycerol dehydrogenase | Glycerol + NAD+ => glycerone + H+ + NADH | cytosol | 1.1.1.6 | (WP_000349589.1 or EUNG_RS23270 or EUNG_RS04210) or (EUNG_RS04210 or EUNG_RS23270 or WP_000349589.1) | -
GLYK: Glycerol Kinase | ATP + Glycerol => ADP + Glycerol 3-phosphate + H+ | cytosol | 2.7.1.30 | EUNG_RS04310 or WP_000136788.1 | -
G3PAT120: glycerol-3-phosphate acyltransferase (C12:0) | Dodecanoyl-ACP (n-C12:0ACP) + Glycerol 3-phosphate => 1-acyl-sn-glycerol 3-phosphate(2-) + acyl carrier protein | cytosol | 2.3.1.15 | (EUNG_RS03725 or WP_001272796.1) or (EUNG_RS19920 and EUNG_RS08930) | -
AGPAT120: 1-tetradecanoyl-sn-glycerol 3-phosphate O-acyltransferase (n-C12:0) | 1-acyl-sn-glycerol 3-phosphate(2-) + Dodecanoyl-ACP (n-C12:0ACP) => acyl carrier protein + 1,2-didodecanoyl-sn-glycerol 3-phosphate | cytosol | 2.3.1.51 | EUNG_RS09110 or WP_000965703.1 | -
DASYN120: CDP-diacylglycerol synthetase (n-C12:0) | CTP + H+ + 1,2-didodecanoyl-sn-glycerol 3-phosphate => CDP-1,2-didodecanoylglycerol + Diphosphate | cytosol | 2.7.7.41 | EUNG_RS18345 or WP_000922446.1 or EUNG_RS00940 | -
CDAPPA120: CDP-Diacylglycerol pyrophostatase (n-C12:0) | CDP-1,2-didodecanoylglycerol + H2O => CMP + 2 H+ + 1,2-didodecanoyl-sn-glycerol 3-phosphate | cytosol | 3.6.1.26 | WP_000708998.1 or EUNG_RS04350 | -
PGSA120: Phosphatidylglycerol synthase (n-C12:0) | CDP-1,2-didodecanoylglycerol + Glycerol 3-phosphate => CMP + H+ + Phosphatidylglycerophosphate (didodecanoyl, n-C12:0) | cytosol | 2.7.8.5 | WP_001160187.1 or EUNG_RS15080 or EUNG_RS18350 | -
PGPP120: phosphatidylglycerol phosphate phosphatase (n-C14:0) | H2O + Phosphatidylglycerophosphate (didodecanoyl, n-C12:0) => Phosphatidylglycerol (didodecanoyl, n-C12:0) + phosphate | cytosol | 3.1.3.27 | (EUNG_RS24070 or WP_000154044.1) or (WP_001256538.1 or EUNG_RS18835) | -
PSSA120: Phosphatidylserine syntase (n-C12:0) | CDP-1,2-didodecanoylglycerol + L-serine => CMP + H+ + phosphatidylserine (didodecanoyl, n-C12:0) | cytosol | 2.7.8.8 | EUNG_RS11620 | -
PSD120: Phosphatidylserine decarboxylase (n-C12:0) | H+ + phosphatidylserine (didodecanoyl, n-C12:0) => CO2 + phosphatidylethanolamine (didodecanoyl, n-C12:0) | cytosol | 4.1.1.65 | EUNG_RS02970 | -
LPLIPAL1A120: Lysophospholipase L1 (2-acylglycerophosphotidate, n-C12:0) | 1-acyl-sn-glycerol 3-phosphate(2-) + H2O => laurate + Glycerol 3-phosphate + H+ | cytosol | 3.1.1.5 | WP_000487654.1 or EUNG_RS04795 | -
G3PAT140: glycerol-3-phosphate acyltransferase (C14:0) | Glycerol 3-phosphate + Myristoyl-ACP (n-C14:0ACP) => 1-tetradecanoyl-sn-glycerol 3-phosphate + acyl carrier protein | cytosol | 2.3.1.15 | (WP_001272796.1 or EUNG_RS03725) or (EUNG_RS19920 and EUNG_RS08930) | -
AGPAT140: 1-tetradecanoyl-sn-glycerol 3-phosphate O-acyltransferase (n-C14:0) | 1-tetradecanoyl-sn-glycerol 3-phosphate + Myristoyl-ACP (n-C14:0ACP) => acyl carrier protein + 1,2-ditetradecanoyl-sn-glycerol 3-phosphate | cytosol | 2.3.1.51 | WP_000965703.1 or EUNG_RS09110 | -
LPLIPAL1A140: Lysophospholipase L1 (2-acylglycerophosphotidate, n-C14:0) | 1-tetradecanoyl-sn-glycerol 3-phosphate + H2O => Glycerol 3-phosphate + H+ + tetradecanoate (n-C14:0) | cytosol | 3.1.1.5 | EUNG_RS04795 or WP_000487654.1 | -
G3PAT141: glycerol-3-phosphate acyltransferase (C14:1) | Glycerol 3-phosphate + cis-tetradec-7-enoyl-[acyl-carrier protein] (n-C14:1) => 1-tetradec-7-enoyl-sn-glycerol 3-phosphate + acyl carrier protein | cytosol | 2.3.1.15 | (EUNG_RS03725 or WP_001272796.1) or (EUNG_RS19920 and EUNG_RS08930) | -
AGPAT141: 1-tetradec-7-enoyl-sn-glycerol 3-phosphate O-acyltransferase (n-C14:1) | 1-tetradec-7-enoyl-sn-glycerol 3-phosphate + cis-tetradec-7-enoyl-[acyl-carrier protein] (n-C14:1) => acyl carrier protein + 1,2-ditetradec-7-enoyl-sn-glycerol 3-phosphate | cytosol | 2.3.1.51 | WP_000965703.1 or EUNG_RS09110 | -
DASYN141: CDP-diacylglycerol synthetase (n-C14:1) | CTP + H+ + 1,2-ditetradec-7-enoyl-sn-glycerol 3-phosphate => CDP-1,2-ditetradec-7-enoylglycerol + Diphosphate | cytosol | 2.7.7.41 | WP_000922446.1 or EUNG_RS18345 or EUNG_RS00940 | -
CDAPPA141: CDP-Diacylglycerol pyrophostatase (n-C14:1) | CDP-1,2-ditetradec-7-enoylglycerol + H2O => CMP + 2 H+ + 1,2-ditetradec-7-enoyl-sn-glycerol 3-phosphate | cytosol | 3.6.1.26 | WP_000708998.1 or EUNG_RS04350 | -
PGSA141: Phosphatidylglycerol synthase (n-C14:1) | CDP-1,2-ditetradec-7-enoylglycerol + Glycerol 3-phosphate => CMP + H+ + Phosphatidylglycerophosphate (ditetradec-7-enoyl, n-C14:1) | cytosol | 2.7.8.5 | WP_001160187.1 or EUNG_RS15080 or EUNG_RS18350 | -
PGPP141: phosphatidylglycerol phosphate phosphatase (n-C14:1) | H2O + Phosphatidylglycerophosphate (ditetradec-7-enoyl, n-C14:1) => Phosphatidylglycerol (ditetradec-7-enoyl, n-C14:1) + phosphate | cytosol | 3.1.3.27 | (EUNG_RS24070 or WP_000154044.1) or (EUNG_RS18835 or WP_001256538.1) | -
PSSA141: Phosphatidylserine syntase (n-C14:1) | CDP-1,2-ditetradec-7-enoylglycerol + L-serine => CMP + H+ + phosphatidylserine (ditetradec-7-enoyl, n-C14:1) | cytosol | 2.7.8.8 | EUNG_RS11620 | -
PSD141: Phosphatidylserine decarboxylase (n-C14:1) | H+ + phosphatidylserine (ditetradec-7-enoyl, n-C14:1) => CO2 + phosphatidylethanolamine (ditetradec-7-enoyl, n-C14:1) | cytosol | 4.1.1.65 | EUNG_RS02970 | -
LPLIPAL1A141: Lysophospholipase L1 (2-acylglycerophosphotidate, n-C14:1) | 1-tetradec-7-enoyl-sn-glycerol 3-phosphate + H2O => Glycerol 3-phosphate + H+ + tetradecenoate (n-C14:1) | cytosol | 3.1.1.5 | EUNG_RS04795 or WP_000487654.1 | -
G3PAT160: glycerol-3-phosphate acyltransferase (C16:0) | Glycerol 3-phosphate + Palmitoyl-ACP (n-C16:0ACP) => 1-hexadecanoyl-sn-glycerol 3-phosphate + acyl carrier protein | cytosol | 2.3.1.15 | (WP_001272796.1 or EUNG_RS03725) or (EUNG_RS19920 and EUNG_RS08930) | -
ACOAAGPAT160: palmitoyl-1-acylglycerol-3-phosphate O-acyltransferase | 1-hexadecanoyl-sn-glycerol 3-phosphate + Palmitoyl-CoA (n-C16:0CoA) => CoA + 1,2-dihexadecanoyl-sn-glycerol 3-phosphate | cytosol | 2.3.1.51 | EUNG_RS09110 or WP_000965703.1 | -
DASYN160: CDP-diacylglycerol synthetase (n-C16:0) | CTP + H+ + 1,2-dihexadecanoyl-sn-glycerol 3-phosphate => CDP-1,2-dihexadecanoylglycerol + Diphosphate | cytosol | 2.7.7.41 | EUNG_RS18345 or WP_000922446.1 or EUNG_RS00940 | -
CDAPPA160: CDP-Diacylglycerol pyrophostatase (n-C16:0) | CDP-1,2-dihexadecanoylglycerol + H2O => CMP + 2 H+ + 1,2-dihexadecanoyl-sn-glycerol 3-phosphate | cytosol | 3.6.1.26 | WP_000708998.1 or EUNG_RS04350 | -
PGSA160: Phosphatidylglycerol synthase (n-C16:0) | CDP-1,2-dihexadecanoylglycerol + Glycerol 3-phosphate => CMP + H+ + Phosphatidylglycerophosphate (dihexadecanoyl, n-C16:0) | cytosol | 2.7.8.5 | EUNG_RS15080 or WP_001160187.1 or EUNG_RS18350 | -
PGPP160: phosphatidylglycerol phosphate phosphatase (n-C16:0) | H2O + Phosphatidylglycerophosphate (dihexadecanoyl, n-C16:0) => Phosphatidylglycerol (dihexadecanoyl, n-C16:0) + phosphate | cytosol | 3.1.3.27 | (WP_000154044.1 or EUNG_RS24070) or (WP_001256538.1 or EUNG_RS18835) | -
PSSA160: Phosphatidylserine syntase (n-C16:0) | CDP-1,2-dihexadecanoylglycerol + L-serine => CMP + H+ + phosphatidylserine (dihexadecanoyl, n-C16:0) | cytosol | 2.7.8.8 | EUNG_RS11620 | -
PSD160: Phosphatidylserine decarboxylase (n-C16:0) | H+ + phosphatidylserine (dihexadecanoyl, n-C16:0) => CO2 + phosphatidylethanolamine (dihexadecanoyl, n-C16:0) | cytosol | 4.1.1.65 | EUNG_RS02970 | -
AGPAT160: 1-hexadecanoyl-sn-glycerol 3-phosphate O-acyltransferase (n-C16:0) | 1-hexadecanoyl-sn-glycerol 3-phosphate + Palmitoyl-ACP (n-C16:0ACP) => acyl carrier protein + 1,2-dihexadecanoyl-sn-glycerol 3-phosphate | cytosol | 2.3.1.51 | WP_000965703.1 or EUNG_RS09110 | -
LPLIPAL1A160: Lysophospholipase L1 (2-acylglycerophosphotidate, n-C16:0) | 1-hexadecanoyl-sn-glycerol 3-phosphate + H2O => Glycerol 3-phosphate + H+ + Hexadecanoate (n-C16:0) | cytosol | 3.1.1.5 | WP_000487654.1 or EUNG_RS04795 | -
G3PAT161: glycerol-3-phosphate acyltransferase (C16:1) | Glycerol 3-phosphate + cis-hexadec-9-enoyl-[acyl-carrier protein] (n-C16:1) => 1-hexadec-9-enoyl-sn-glycerol 3-phosphate + acyl carrier protein | cytosol | 2.3.1.15 | (EUNG_RS03725 or WP_001272796.1) or (EUNG_RS08930 and EUNG_RS19920) | -
AGPAT161: 1-hexadec-7-enoyl-sn-glycerol 3-phosphate O-acyltransferase (n-C16:1) | 1-hexadec-9-enoyl-sn-glycerol 3-phosphate + cis-hexadec-9-enoyl-[acyl-carrier protein] (n-C16:1) => acyl carrier protein + 1,2-dihexadec-9-enoyl-sn-glycerol 3-phosphate | cytosol | 2.3.1.51 | WP_000965703.1 or EUNG_RS09110 | -
DASYN161: CDP-diacylglycerol synthetase (n-C16:1) | CTP + H+ + 1,2-dihexadec-9-enoyl-sn-glycerol 3-phosphate => CDP-1,2-dihexadec-9-enoylglycerol + Diphosphate | cytosol | 2.7.7.41 | EUNG_RS18345 or WP_000922446.1 or EUNG_RS00940 | -
CDAPPA161: CDP-Diacylglycerol pyrophostatase (n-C16:1) | CDP-1,2-dihexadec-9-enoylglycerol + H2O => CMP + 2 H+ + 1,2-dihexadec-9-enoyl-sn-glycerol 3-phosphate | cytosol | 3.6.1.26 | EUNG_RS04350 or WP_000708998.1 | -
PGSA161: Phosphatidylglycerol synthase (n-C16:1) | CDP-1,2-dihexadec-9-enoylglycerol + Glycerol 3-phosphate => CMP + H+ + Phosphatidylglycerophosphate (dihexadec-9-enoyl, n-C16:1) | cytosol | 2.7.8.5 | WP_001160187.1 or EUNG_RS15080 or EUNG_RS18350 | -
PGPP161: phosphatidylglycerol phosphate phosphatase (n-C16:1) | H2O + Phosphatidylglycerophosphate (dihexadec-9-enoyl, n-C16:1) => Phosphatidylglycerol (dihexadec-9-enoyl, n-C16:1) + phosphate | cytosol | 3.1.3.27 | (EUNG_RS24070 or WP_000154044.1) or (WP_001256538.1 or EUNG_RS18835) | -
PSSA161: Phosphatidylserine syntase (n-C16:1) | CDP-1,2-dihexadec-9-enoylglycerol + L-serine => CMP + H+ + phosphatidylserine (dihexadec-9-enoyl, n-C16:1) | cytosol | 2.7.8.8 | EUNG_RS11620 | -
PSD161: Phosphatidylserine decarboxylase (n-C16:1) | H+ + phosphatidylserine (dihexadec-9-enoyl, n-C16:1) => CO2 + phosphatidylethanolamine (dihexadec-9enoyl, n-C16:1) | cytosol | 4.1.1.65 | EUNG_RS02970 | -
LPLIPAL1A161: Lysophospholipase L1 (2-acylglycerophosphotidate, n-C16:1) | 1-hexadec-9-enoyl-sn-glycerol 3-phosphate + H2O => Glycerol 3-phosphate + H+ + Hexadecenoate (n-C16:1) | cytosol | 3.1.1.5 | EUNG_RS04795 or WP_000487654.1 | -
G3PAT180: glycerol-3-phosphate acyltransferase (C18:0) | Glycerol 3-phosphate + Octadecanoyl-ACP (n-C18:0ACP) => 1-octadecanoyl-sn-glycerol 3-phosphate + acyl carrier protein | cytosol | 2.3.1.15 | (WP_001272796.1 or EUNG_RS03725) or (EUNG_RS19920 and EUNG_RS08930) | -
ACOAAGPAT180: stearoyl-1-acylglycerol-3-phosphate O-acyltransferase | 1-octadecanoyl-sn-glycerol 3-phosphate + Stearoyl-CoA (n-C18:0CoA) => CoA + 1,2-dioctadecanoyl-sn-glycerol 3-phosphate | cytosol | 2.3.1.51 | WP_000965703.1 or EUNG_RS09110 | -
DASYN180: CDP-diacylglycerol synthetase (n-C18:0) | CTP + H+ + 1,2-dioctadecanoyl-sn-glycerol 3-phosphate => CDP-1,2-dioctadecanoylglycerol + Diphosphate | cytosol | 2.7.7.41 | WP_000922446.1 or EUNG_RS18345 or EUNG_RS00940 | -
CDAPPA180: CDP-Diacylglycerol pyrophostatase (n-C18:0) | CDP-1,2-dioctadecanoylglycerol + H2O => CMP + 2 H+ + 1,2-dioctadecanoyl-sn-glycerol 3-phosphate | cytosol | 3.6.1.26 | WP_000708998.1 or EUNG_RS04350 | -
PGSA180: Phosphatidylglycerol synthase (n-C18:0) | CDP-1,2-dioctadecanoylglycerol + Glycerol 3-phosphate => CMP + H+ + Phosphatidylglycerophosphate (dioctadecanoyl, n-C18:0) | cytosol | 2.7.8.5 | WP_001160187.1 or EUNG_RS15080 or EUNG_RS18350 | -
PGPP180: phosphatidylglycerol phosphate phosphatase (n-C18:0) | H2O + Phosphatidylglycerophosphate (dioctadecanoyl, n-C18:0) => Phosphatidylglycerol (dioctadecanoyl, n-C18:0) + phosphate | cytosol | 3.1.3.27 | (EUNG_RS24070 or WP_000154044.1) or (WP_001256538.1 or EUNG_RS18835) | -
PSSA180: Phosphatidylserine syntase (n-C18:0) | CDP-1,2-dioctadecanoylglycerol + L-serine => CMP + H+ + phosphatidylserine (dioctadecanoyl, n-C18:0) | cytosol | 2.7.8.8 | EUNG_RS11620 | -
PSD180: Phosphatidylserine decarboxylase (n-C18:0) | H+ + phosphatidylserine (dioctadecanoyl, n-C18:0) => CO2 + phosphatidylethanolamine (dioctadecanoyl, n-C18:0) | cytosol | 4.1.1.65 | EUNG_RS02970 | -
AGPAT180: 1-octadecanoyl-sn-glycerol 3-phosphate O-acyltransferase (n-C18:0) | 1-octadecanoyl-sn-glycerol 3-phosphate + Octadecanoyl-ACP (n-C18:0ACP) => acyl carrier protein + 1,2-dioctadecanoyl-sn-glycerol 3-phosphate | cytosol | 2.3.1.51 | EUNG_RS09110 or WP_000965703.1 | -
LPLIPAL1A180: Lysophospholipase L1 (2-acylglycerophosphotidate, n-C18:0) | 1-octadecanoyl-sn-glycerol 3-phosphate + H2O => Glycerol 3-phosphate + H+ + octadecanoate (n-C18:0) | cytosol | 3.1.1.5 | WP_000487654.1 or EUNG_RS04795 | -
G3PAT181: glycerol-3-phosphate acyltransferase (C18:1) | Glycerol 3-phosphate + cis-octadec-11-enoyl-[acyl-carrier protein] (n-C18:1) => 1-octadec-11-enoyl-sn-glycerol 3-phosphate + acyl carrier protein | cytosol | 2.3.1.15 | (WP_001272796.1 or EUNG_RS03725) or (EUNG_RS19920 and EUNG_RS08930) | -
AGPAT181: 1-octadec-7-enoyl-sn-glycerol 3-phosphate O-acyltransferase (n-C18:1) | 1-octadec-11-enoyl-sn-glycerol 3-phosphate + cis-octadec-11-enoyl-[acyl-carrier protein] (n-C18:1) => acyl carrier protein + 1,2-dioctadec-11-enoyl-sn-glycerol 3-phosphate | cytosol | 2.3.1.51 | EUNG_RS09110 or WP_000965703.1 | -
DASYN181: CDP-diacylglycerol synthetase (n-C18:1) | CTP + H+ + 1,2-dioctadec-11-enoyl-sn-glycerol 3-phosphate => CDP-1,2-dioctadec-11-enoylglycerol + Diphosphate | cytosol | 2.7.7.41 | EUNG_RS00940 or EUNG_RS18345 or WP_000922446.1 | -
CDAPPA181: CDP-Diacylglycerol pyrophostatase (n-C18:1) | CDP-1,2-dioctadec-11-enoylglycerol + H2O => CMP + 2 H+ + 1,2-dioctadec-11-enoyl-sn-glycerol 3-phosphate | cytosol | 3.6.1.26 | WP_000708998.1 or EUNG_RS04350 | -
PGSA181: Phosphatidylglycerol synthase (n-C18:1) | CDP-1,2-dioctadec-11-enoylglycerol + Glycerol 3-phosphate => CMP + H+ + Phosphatidylglycerophosphate (dioctadec-11-enoyl, n-C18:1) | cytosol | 2.7.8.5 | EUNG_RS18350 or EUNG_RS15080 or WP_001160187.1 | -
PGPP181: phosphatidylglycerol phosphate phosphatase (n-C18:1) | H2O + Phosphatidylglycerophosphate (dioctadec-11-enoyl, n-C18:1) => Phosphatidylglycerol (dioctadec-11-enoyl, n-C18:1) + phosphate | cytosol | 3.1.3.27 | (EUNG_RS24070 or WP_000154044.1) or (WP_001256538.1 or EUNG_RS18835) | -
PSSA181: Phosphatidylserine syntase (n-C18:1) | CDP-1,2-dioctadec-11-enoylglycerol + L-serine => CMP + H+ + phosphatidylserine (dioctadec-11-enoyl, n-C18:1) | cytosol | 2.7.8.8 | EUNG_RS11620 | -
PSD181: Phosphatidylserine decarboxylase (n-C18:1) | H+ + phosphatidylserine (dioctadec-11-enoyl, n-C18:1) => CO2 + phosphatidylethanolamine (dioctadec-11-enoyl, n-C18:1) | cytosol | 4.1.1.65 | EUNG_RS02970 | -
LPLIPAL1A181: Lysophospholipase L1 (2-acylglycerophosphotidate, n-C18:1) | 1-octadec-11-enoyl-sn-glycerol 3-phosphate + H2O => Glycerol 3-phosphate + H+ + octadecenoate (n-C18:1) | cytosol | 3.1.1.5 | WP_000487654.1 or EUNG_RS04795 | -
G3PATAI15: anteisopentadecanoyl-glycerol-3-phosphate O-acyltransferase | fa4coa,Anteiso-C15:0 CoA Anteisopentadecanoyl-CoA + Glycerol 3-phosphate + H+ => 1-anteisopentadecanoyl-sn-glycerol 3-phosphate (12-methyl-tetradecanoyl, anteiso-C15) + CoA | cytosol | 2.3.1.15 | (EUNG_RS03725 or WP_001272796.1) or (EUNG_RS19920 and EUNG_RS08930) | -
ACOAAGPATAI15: anteisopentadecanoyl-1-acylglycerol-3-phosphate O-acyltransferase | 1-anteisopentadecanoyl-sn-glycerol 3-phosphate (12-methyl-tetradecanoyl, anteiso-C15) + fa4coa,Anteiso-C15:0 CoA Anteisopentadecanoyl-CoA => CoA + H+ + 1,2-dianteisopentadecanoyl-sn-glycerol 3-phosphate (12-methyl-tetradecanoyl, anteiso-C15) | cytosol | 2.3.1.51 | WP_000965703.1 or EUNG_RS09110 | -
DASYNAI15: anteisopentadecanoyl-phosphatidate cytidylyltransferase | CTP + H+ + 1,2-dianteisopentadecanoyl-sn-glycerol 3-phosphate (12-methyl-tetradecanoyl, anteiso-C15) => CDP-1,2-dianteisopentadecanoylglycerol (12-methyl-tetradecanoyl, anteiso-C15) + Diphosphate | cytosol | 2.7.7.41 | EUNG_RS18345 or WP_000922446.1 or EUNG_RS00940 | -
PGSAAI15: anteisopentadecanoyl-CDPdiacylglycerolsn-glycerol-3-phosphate 3-phosphatidyltransferase | CDP-1,2-dianteisopentadecanoylglycerol (12-methyl-tetradecanoyl, anteiso-C15) + Glycerol 3-phosphate => CMP + H+ + Phosphatidylglycerophosphate (12-methyl-tetradecanoyl, anteiso-C15) | cytosol | 2.7.8.5 | EUNG_RS18350 or WP_001160187.1 or EUNG_RS15080 | -
PGPPAI15: anteisopentadecanoyl-Phosphatidylglycerophosphate phosphohydrolase | H2O + Phosphatidylglycerophosphate (12-methyl-tetradecanoyl, anteiso-C15) => Phosphatidylglycerol (12-methyl-tetradecanoyl, anteiso-C15) + phosphate | cytosol | 3.1.3.27 | (WP_000154044.1 or EUNG_RS24070) or (WP_001256538.1 or EUNG_RS18835) | -
PSSAAI15: anteisopentadecanoyl-CDPdiacylglycerol-serine O-phosphatidyltransferase | CDP-1,2-dianteisopentadecanoylglycerol (12-methyl-tetradecanoyl, anteiso-C15) + L-serine => CMP + H+ + Phosphatidylserine (12-methyl-tetradecanoyl, anteiso-C15) | cytosol | 2.7.8.8 | EUNG_RS11620 | -
PSDAI15: anteisopentadecanoyl-phosphatidylserine decarboxylase | H+ + Phosphatidylserine (12-methyl-tetradecanoyl, anteiso-C15) => CO2 + Phosphatidylethanolamine (12-methyl-tetradecanoyl, anteiso-C15) | cytosol | 4.1.1.65 | EUNG_RS02970 | -
G3PATAI17: anteisoheptadecanoyl-glycerol-3-phosphate O-acyltransferase | fa12coa,Anteiso-C17:0 CoA Anteisoheptadecanoyl-CoA + Glycerol 3-phosphate => 1-anteisoheptadecanoyl-sn-glycerol 3-phosphate (14-methyl-hexadecanoyl, anteiso-C17) + CoA | cytosol | 2.3.1.15 | (EUNG_RS03725 or WP_001272796.1) or (EUNG_RS19920 and EUNG_RS08930) | -
ACOAAGPATAI17: anteisoheptadecanoyl-1-acylglycerol-3-phosphate O-acyltransferase | 1-anteisoheptadecanoyl-sn-glycerol 3-phosphate (14-methyl-hexadecanoyl, anteiso-C17) + fa12coa,Anteiso-C17:0 CoA Anteisoheptadecanoyl-CoA => CoA + 1,2-dianteisoheptadecanoyl-sn-glycerol 3-phosphate (14-methyl-hexadecanoyl, anteiso-C17) | cytosol | 2.3.1.51 | EUNG_RS09110 or WP_000965703.1 | -
DASYNAI17: anteisoheptadecanoyl-phosphatidate cytidylyltransferase | CTP + H+ + 1,2-dianteisoheptadecanoyl-sn-glycerol 3-phosphate (14-methyl-hexadecanoyl, anteiso-C17) => CDP-1,2-dianteisoheptadecanoylglycerol (14-methyl-hexadecanoyl, anteiso-C17) + Diphosphate | cytosol | 2.7.7.41 | EUNG_RS18345 or WP_000922446.1 or EUNG_RS00940 | -
PGSAAI17: anteisoheptadecanoyl-CDPdiacylglycerolsn-glycerol-3-phosphate 3-phosphatidyltransferase | CDP-1,2-dianteisoheptadecanoylglycerol (14-methyl-hexadecanoyl, anteiso-C17) + Glycerol 3-phosphate => CMP + H+ + Phosphatidylglycerophosphate (14-methyl-hexadecanoyl, anteiso-C17) | cytosol | 2.7.8.5 | WP_001160187.1 or EUNG_RS15080 or EUNG_RS18350 | -
PGPPAI17: anteisoheptadecanoyl-Phosphatidylglycerophosphate phosphohydrolase | H2O + Phosphatidylglycerophosphate (14-methyl-hexadecanoyl, anteiso-C17) => Phosphatidylglycerol (14-methyl-hexadecanoyl, anteiso-C17) + phosphate | cytosol | 3.1.3.27 | (EUNG_RS24070 or WP_000154044.1) or (WP_001256538.1 or EUNG_RS18835) | -
PSSAAI17: anteisoheptadecanoyl-CDPdiacylglycerol-serine O-phosphatidyltransferase | CDP-1,2-dianteisoheptadecanoylglycerol (14-methyl-hexadecanoyl, anteiso-C17) + L-serine => CMP + H+ + Phosphatidylserine (14-methyl-hexadecanoyl, anteiso-C17) | cytosol | 2.7.8.8 | EUNG_RS11620 | -